3,8-divinyl-chlorophyllide a biosynthesis III (aerobic, light independent) in an organism or community that the file does not name
Subsystem of output_pathwaytools_HS (PaulineGHG/aucomana), a genome-scale metabolic model of an organism or community that the file does not name. It holds 3 reactions and 4 genes.

1. uroporphyrinogen decarboxylase
   uroporphyrinogen-III + 4 H+ => coproporphyrinogen III + 4 CO2  (cytosol)
   Genes: CP000802_1_4232

2. coproporphyrinogen III oxidase, aerobic
   coproporphyrinogen III + 2 H+ + dioxygen => protoporphyrinogen IX + 2 CO2 + 2 H2O  (cytosol)
   Genes: CP000802_1_2562

3. protoporphyrinogen oxidase
   protoporphyrinogen IX + 3 dioxygen => protoporphyrin IX + 3 hydrogen peroxide  (cytosol)
   Genes: (CP000802_1_4023) or (CP000802_1_4073)